Gut microbiome atlas model msp_0567: genome-scale metabolic model of Firmicutes bacterium CAG:475 (metagenomic species pangenome msp_0567)
An automatically built model of a metagenomic species pangenome from the Human Gut Microbiome Atlas. It has no gene rules.

The model has 1361 reactions, 1387 metabolites and 0 genes. Metabolites by compartment: cytosol 1241, boundary 145, extracellularC 1.
The model file names no subsystems; reactions are grouped by the subsystem or pathway that their identifiers have in BiGG, VMH, KEGG or MetaCyc, so a group may be only a fragment of its pathway.

Subsystems (reactions, genes):
- Reactions with no subsystem: 385, 0
- Transport: 156, 0
- Exchange and demand reactions: 137, 0
- Purine metabolism: 54, 0
- Pyrimidine metabolism: 46, 0
- Cysteine and methionine metabolism: 27, 0
- Fatty acid biosynthesis: 21, 0
- Aminoacyl-tRNA biosynthesis: 18, 0
- Porphyrin and chlorophyll metabolism: 17, 0
- Galactose metabolism: 17, 0
- Glycolysis / Gluconeogenesis: 17, 0
- Terpenoid backbone biosynthesis: 17, 0
- Arginine and proline metabolism: 15, 0
- Nicotinate and nicotinamide metabolism: 14, 0
- Phenylalanine, tyrosine and tryptophan biosynthesis: 14, 0
- One carbon pool by folate: 14, 0
- Lysine biosynthesis: 13, 0
- Folate biosynthesis: 13, 0
- Starch and sucrose metabolism: 12, 0
- Glycerolipid metabolism: 12, 0
- Pentose phosphate pathway: 12, 0
- Drug metabolism - other enzymes: 12, 0
- Glycine, serine and threonine metabolism: 11, 0
- Glycerophospholipid metabolism: 11, 0
- Tyrosine metabolism: 11, 0
- Pentose and glucuronate interconversions: 10, 0
- Thiamine metabolism: 10, 0
- Ubiquinone and other terpenoid-quinone biosynthesis: 10, 0
- Alanine, aspartate and glutamate metabolism: 9, 0
- Fructose and mannose metabolism: 9, 0
- Fatty Acid Degradation: 9, 0
- Pantothenate and CoA biosynthesis: 8, 0
- Pyruvate metabolism: 8, 0
- Peptidoglycan biosynthesis: 8, 0
- Amino sugar and nucleotide sugar metabolism: 7, 0
- Methane metabolism: 7, 0
- Vitamin B6 metabolism: 7, 0
- Phenylalanine metabolism: 7, 0
- Citrate cycle (TCA cycle): 7, 0
- Glyoxylate and dicarboxylate metabolism: 7, 0
- Butanoate metabolism: 7, 0
- Benzoate degradation: 7, 0
- Propanoate metabolism: 6, 0
- Sphingolipid metabolism: 6, 0
- Streptomycin biosynthesis: 5, 0
- Tryptophan metabolism: 5, 0
- Chloroalkane and chloroalkene degradation: 5, 0
- Riboflavin metabolism: 4, 0
- Glutathione metabolism: 4, 0
- Histidine metabolism: 4, 0
- Lipopolysaccharide biosynthesis: 4, 0
- Nitrogen metabolism: 3, 0
- Taurine and hypotaurine metabolism: 3, 0
- D-Glutamine and D-glutamate metabolism: 3, 0
- D-Alanine metabolism: 3, 0
- Lysine degradation: 3, 0
- beta-Alanine metabolism: 3, 0
- Valine, leucine and isoleucine biosynthesis: 3, 0
- Inositol phosphate metabolism: 3, 0
- Valine, leucine and isoleucine degradation: 3, 0
- Steroid biosynthesis: 3, 0
- Selenocompound metabolism: 3, 0
- Nitrotoluene degradation: 3, 0
- Drug metabolism - cytochrome P450: 3, 0
- phytyl diphosphate biosynthesis: 3, 0
- Synthesis and degradation of ketone bodies: 2, 0
- Carbon fixation in photosynthetic organisms: 2, 0
- Biotin metabolism: 2, 0
- L-idonate degradation: 2, 0
- Cyanoamino acid metabolism: 2, 0
- Ascorbate and aldarate metabolism: 2, 0
- enterobacterial common antigen biosynthesis: 2, 0
- Butirosin and neomycin biosynthesis: 2, 0
- Limonene and pinene degradation: 2, 0
- Polyketide sugar unit biosynthesis: 2, 0
- Biosynthesis of vancomycin group antibiotics: 2, 0
- Naphthalene degradation: 2, 0
- tetrahydropteridine recycling: 2, 0
- (aminomethyl)phosphonate degradation: 1, 0
- pyruvate fermentation to acetate and lactate I: 1, 0
- C5-Branched dibasic acid metabolism: 1, 0
- superoxide radicals degradation: 1, 0
- superpathway of chorismate metabolism: 1, 0
- Sulfur metabolism: 1, 0
- S-methyl-5-thio-alpha-D-ribose 1-phosphate degradation II: 1, 0
- Toluene degradation: 1, 0
- succinoglycan biosynthesis: 1, 0
- sedoheptulose bisphosphate bypass: 1, 0
- L-lysine biosynthesis I: 1, 0
- glycocholate metabolism (bacteria): 1, 0
- Tropane, piperidine and pyridine alkaloid biosynthesis: 1, 0
- Aminobenzoate degradation: 1, 0
- superpathway of seleno-compound metabolism: 1, 0
- Caprolactam degradation: 1, 0
- Steroid hormone biosynthesis: 1, 0
- D-Arginine and D-ornithine metabolism: 1, 0
- lactose degradation II: 1, 0
- Phenylpropanoid biosynthesis: 1, 0
- Chlorocyclohexane and chlorobenzene degradation: 1, 0
- Styrene degradation: 1, 0
- Dioxin degradation: 1, 0
- Xylene degradation: 1, 0
- Biosynthesis of ansamycins: 1, 0
- Metabolism of xenobiotics by cytochrome P450: 1, 0
- long-chain fatty acid activation: 1, 0
- S-adenosyl-L-methionine cycle I: 1, 0
- Ether lipid metabolism: 1, 0
- Glycosphingolipid biosynthesis - ganglio series: 1, 0
- UREA CYCLE: 1, 0
- Biosynthesis of unsaturated fatty acids: 1, 0
- superpathway of phospholipid biosynthesis I (bacteria): 1, 0
- Flavone and flavonol biosynthesis: 1, 0
- ketogluconate metabolism: 1, 0
- ATP biosynthesis: 1, 0
- L-leucine degradation I: 1, 0

Biomass reaction Biomass_Bacteria: 54.613 H2O + 59.98 ATP + 0.001787 NAD + 4.5e-05 NADH + 0.000335 NADPH + 0.000112 NADP + 0.000168 CoA + 0.01128 NH3 + 0.000223 FAD + 0.000223 Pyridoxal phosphate + 0.000223 S-Adenosyl-L-methionine + 0.000279 Acetyl-CoA + 0.2557 L-Glutamate + 0.000223 Heme + 0.003008 Mn2+ + 0.5953 Glycine + 0.003008 Zn2+ + 0.4991 L-Alanine + 0.2091 GTP + 0.3334 L-Lysine + 0.2342 L-Aspartate + 0.000223 GSH + 0.00376 Sulfate + 0.2874 L-Arginine + 0.1298 CTP + 0.2557 L-Glutamine + 0.2097 L-Serine + 0.000223 TPP + 0.003008 Cu2+ + 0.1493 L-Methionine + 0.1401 UTP + 0.004512 Ca2+ + 0.05523 L-Tryptophan + 0.18 L-Phenylalanine + 0.134 L-Tyrosine + 3.1e-05 Malonyl-CoA + 9.8e-05 Succinyl-CoA + 0.08899 L-Cysteine + 0.000223 Tetrahydrofolate + 0.004512 Cl- + 0.4378 L-Leucine + 0.02481 dATP + 0.03327 Putrescine + 0.0921 L-Histidine + 0.000223 5-10-Methylenetetrahydrofolate + 0.2148 L-Proline + 0.2342 L-Asparagine + 0.003008 Co2+ + 0.4119 L-Valine + 0.2465 L-Threonine + 0.000223 10-Formyltetrahydrofolate + 0.000223 Chorismate + 0.000223 Riboflavin + 0.02561 dGTP + 0.007519 Mg + 0.006744 Spermidine + 0.2823 L-Isoleucine + 0.000223 5-Methyltetrahydrofolate + 0.02561 dCTP + 0.02481 TTP + 0.000223 Siroheme + 5.5e-05 Bactoprenyl diphosphate + 0.006767 Fe2+ + 0.006767 fe3 + 0.001345 two linked disacharide tripeptide murein units (uncrosslinked, middle of chain) + 0.000605 two disacharide linked murein units, tripeptide crosslinked tetrapeptide (A2pm->D-ala) (middle of chain) + 0.005381 two linked disacharide tetrapeptide murein units (uncrosslinked, middle of chain) + 0.005448 two disacharide linked murein units, tetrapeptide corsslinked tetrapeptide (A2pm->D-ala) (middle of chain) + 0.000673 three disacharide linked murein units (tetrapeptide crosslinked tetrapeptide (A2pm->D-ala) & tetrapeptide corsslinked tetrapeptide (A2pm->D-ala)) (middle of chain) => 59.81 ADP + 58.8062 Phosphate + 0.7498 PPi + 59.81 H+ + Biomass